# Cardiolipin Biosynthesis CL(i-13:0/a-21:0/i-19:0/i-16:0) (SMP0056478, PW057396)

Organism: Homo sapiens
Category: Disease

## Summary
Cardiolipin (CL) is an important component of the inner mitochondrial membrane where it constitutes about 20% of the total lipid composition. It is essential for the optimal function of numerous enzymes that are involved in mitochondrial energy metabolism. (Wikipedia) Cardiolipin biosynthesis occurs mainly in the mitochondria, but there also exists an alternative synthesis route for CDP-diacylglycerol that takes place in the endoplasmic reticulum. This second route may supplement this pathway. All membrane-localized enzymes are coloured dark green in the image. First, dihydroxyacetone phosphate (or glycerone phosphate) from glycolysis is used by the cytosolic enzyme glycerol-3-phosphate dehydrogenase [NAD(+)] to synthesize sn-glycerol 3-phosphate. Second, the mitochondrial outer membrane enzyme glycerol-3-phosphate acyltransferase esterifies an acyl-group to the sn-1 position of sn-glycerol 3-phosphate to form 1-acyl-sn-glycerol 3-phosphate (lysophosphatidic acid or LPA). Third, the enzyme 1-acyl-sn-glycerol-3-phosphate acyltransferase converts LPA into phosphatidic acid (PA or 1,2-diacyl-sn-glycerol 3-phosphate) by esterifying an acyl-group to the sn-2 position of the glycerol backbone. PA is then transferred to the inner mitochondrial membrane to continue cardiolipin synthesis. Fourth, magnesium-dependent phosphatidate cytidylyltransferase catalyzes the conversion of PA into CDP-diacylglycerol. Fifth, CDP-diacylglycerol--glycerol-3-phosphate 3-phosphatidyltransferase synthesizes phosphatidylglycerophosphate (PGP). Sixth, phosphatidylglycerophosphatase and protein-tyrosine phosphatase dephosphorylates PGP to form phosphatidylglycerol (PG). Last, cardiolipin synthase catalyzes the synthesis of cardiolipin by transferring a phosphatidyl group from a second CDP-diacylglycerol to PG. It requires a divalent metal cation cofactor. Newly synthesized cardiolipins undergo remodeling, a process carried out by the enzyme tafazzin. A mutated tafazzin gene disrupts this post-synthetic remodeling and causes Barth syndrome (BTHS), an X-linked human disease (PMID: 16973164). BTHS patients seem to lack acyl specificity and consequently, many potential cardiolipin species can exist (PMID: 16226238).

## Proteins
Phosphatidate cytidylyltransferase 2 (CDS2, O95674); Cardiolipin synthase (CRLS1, Q9UJA2); CDP-diacylglycerol--glycerol-3-phosphate 3-phosphatidyltransferase, mitochondrial (PGS1, Q32NB8); Glycerol-3-phosphate acyltransferase 1, mitochondrial (GPAM, Q9HCL2); Glycerol-3-phosphate dehydrogenase [NAD(+)], cytoplasmic (GPD1, P21695); Phosphatidylglycerophosphatase and protein-tyrosine phosphatase 1 (PTPMT1, Q8WUK0); 1-acyl-sn-glycerol-3-phosphate acyltransferase epsilon (AGPAT5, Q9NUQ2)

## Metabolites
Anteisoheneicosanoyl-CoA; CDP-DG(i-13:0/a-21:0); CDP-DG(i-19:0/i-16:0); CL(i-13:0/a-21:0/i-19:0/i-16:0); Coenzyme A; Cytidine monophosphate; Cytidine triphosphate; Dihydroxyacetone phosphate; Glycerol 3-phosphate; Hydrogen Ion; Isotridecanoyl-CoA; LPA(i-13:0/0:0); NAD; NADH; PA(i-13:0/a-21:0); PG(i-13:0/a-21:0); PGP(i-13:0/a-21:0); Phosphate; Pyrophosphate; Water

## Reactions and transport
1. NADH + Dihydroxyacetone phosphate + Hydrogen Ion => NAD + Glycerol 3-phosphate; catalysed by Glycerol-3-phosphate dehydrogenase [NAD(+)], cytoplasmic (GPD1)
2. Isotridecanoyl-CoA + Glycerol 3-phosphate => Coenzyme A + LPA(i-13:0/0:0); catalysed by Glycerol-3-phosphate acyltransferase 1, mitochondrial (GPAM)
3. LPA(i-13:0/0:0) + Anteisoheneicosanoyl-CoA => Coenzyme A + PA(i-13:0/a-21:0); catalysed by 1-acyl-sn-glycerol-3-phosphate acyltransferase epsilon (AGPAT5)
4. Cytidine triphosphate + PA(i-13:0/a-21:0) => Pyrophosphate + CDP-DG(i-13:0/a-21:0); catalysed by Phosphatidate cytidylyltransferase 2 (CDS2); EC 2.7.7.41
5. CDP-DG(i-13:0/a-21:0) + Glycerol 3-phosphate => Cytidine monophosphate + PGP(i-13:0/a-21:0); catalysed by CDP-diacylglycerol--glycerol-3-phosphate 3-phosphatidyltransferase, mitochondrial (PGS1); EC 2.7.8.5
6. PGP(i-13:0/a-21:0) + Water => PG(i-13:0/a-21:0) + Phosphate; catalysed by Phosphatidylglycerophosphatase and protein-tyrosine phosphatase 1 (PTPMT1)
7. CDP-DG(i-19:0/i-16:0) + PG(i-13:0/a-21:0) => Cytidine monophosphate + CL(i-13:0/a-21:0/i-19:0/i-16:0); catalysed by Cardiolipin synthase (CRLS1)

## Linked pathways
Glycolysis via Dihydroxyacetone phosphate

## References
PMID 16678169, PMID 21173190, PMID 22409430, PMID 18238778, PMID 16460752, PMID 24549054, PMID 7772607, PMID 14702039, PMID 17974005